# Metabolic pathways - Treponema rectale (part 2 of 4)
KEGG pathway trc01100
Organism: Treponema rectale (Prokaryotes > Bacteria > Spirochaetota > Treponema)
Genes are placed on KEGG's reference pathway by orthology. The organism may not use every step.

Shikimate pathway, phosphoenolpyruvate + erythrose-4P => chorismate (module M00022, partly present)
2. 2-Dehydro-3-deoxy-D-arabino-heptonate 7-phosphate <=> 3-Dehydroquinate. 2-Dehydro-3-deoxy-D-arabino-heptonate 7-phosphate <=> 3-Dehydroquinate + Orthophosphate (R03083, EC 4.2.3.4). Catalysed by 3-dehydroquinate synthase: DYE49_07730.
3. 3-Dehydroquinate <=> 3-Dehydroshikimate. 3-Dehydroquinate <=> 3-Dehydroshikimate + H2O (R03084, EC 4.2.1.10). Catalysed by 3-dehydroquinate dehydratase / shikimate dehydrogenase: DYE49_09265.
4. 3-Dehydroshikimate <=> Shikimate. Shikimate + NADP+ <=> 3-Dehydroshikimate + NADPH + H+ (R02413, EC 1.1.1.25). Catalysed by 3-dehydroquinate dehydratase / shikimate dehydrogenase: DYE49_09265.
5. Shikimate <=> Shikimate 3-phosphate. ATP + Shikimate <=> ADP + Shikimate 3-phosphate (R02412, EC 2.7.1.71). Catalysed by shikimate kinase: DYE49_10980.
6. Shikimate 3-phosphate <=> 5-O-(1-Carboxyvinyl)-3-phosphoshikimate. Phosphoenolpyruvate + Shikimate 3-phosphate <=> Orthophosphate + 5-O-(1-Carboxyvinyl)-3-phosphoshikimate (R03460, EC 2.5.1.19). Catalysed by 3-phosphoshikimate 1-carboxyvinyltransferase: aroA (DYE49_08595).
7. 5-O-(1-Carboxyvinyl)-3-phosphoshikimate <=> Chorismate. Reaction R01714. No gene is listed for this step.

C5 isoprenoid biosynthesis, non-mevalonate pathway (module M00096, partly present)
1. D-Glyceraldehyde 3-phosphate + Pyruvate <=> 1-Deoxy-D-xylulose 5-phosphate. Pyruvate + D-Glyceraldehyde 3-phosphate <=> 1-Deoxy-D-xylulose 5-phosphate + CO2 (R05636, EC 2.2.1.7). Catalysed by 1-deoxy-D-xylulose-5-phosphate synthase: DYE49_04215, dxs (DYE49_06350).
2. 1-Deoxy-D-xylulose 5-phosphate <=> 2-C-Methyl-D-erythritol 4-phosphate. 2-C-Methyl-D-erythritol 4-phosphate + NADP+ <=> 1-Deoxy-D-xylulose 5-phosphate + NADPH + H+ (R05688, EC 1.1.1.267). Catalysed by 1-deoxy-D-xylulose-5-phosphate reductoisomerase: DYE49_01850, DYE49_05595.
3. 2-C-Methyl-D-erythritol 4-phosphate <=> 4-(Cytidine 5'-diphospho)-2-C-methyl-D-erythritol. Reaction R05633. No gene is listed for this step.
4. 4-(Cytidine 5'-diphospho)-2-C-methyl-D-erythritol <=> 2-Phospho-4-(cytidine 5'-diphospho)-2-C-methyl-D-erythritol. 4-(Cytidine 5'-diphospho)-2-C-methyl-D-erythritol + ATP <=> 2-Phospho-4-(cytidine 5'-diphospho)-2-C-methyl-D-erythritol + ADP (R05634, EC 2.7.1.148). Catalysed by 4-diphosphocytidyl-2-C-methyl-D-erythritol kinase: ispE (DYE49_07900).
5. 2-Phospho-4-(cytidine 5'-diphospho)-2-C-methyl-D-erythritol <=> 2-C-Methyl-D-erythritol 2,4-cyclodiphosphate. Reaction R05637. No gene is listed for this step.
6. 2-C-Methyl-D-erythritol 2,4-cyclodiphosphate <=> 1-Hydroxy-2-methyl-2-butenyl 4-diphosphate. 2-C-Methyl-D-erythritol 2,4-cyclodiphosphate + 2 Reduced ferredoxin <=> 1-Hydroxy-2-methyl-2-butenyl 4-diphosphate + H2O + 2 Oxidized ferredoxin (R08689, EC 1.17.7.1). Catalysed by (E)-4-hydroxy-3-methylbut-2-enyl-diphosphate synthase: ispG (DYE49_04315), DYE49_05135. Alternatively: 1-Hydroxy-2-methyl-2-butenyl 4-diphosphate + H2O + Oxidized flavodoxin <=> 2-C-Methyl-D-erythritol 2,4-cyclodiphosphate + Reduced flavodoxin (R10859, EC 1.17.7.3). Catalysed by (E)-4-hydroxy-3-methylbut-2-enyl-diphosphate synthase: ispG, DYE49_05135.
7. 1-Hydroxy-2-methyl-2-butenyl 4-diphosphate <=> Isopentenyl diphosphate. 1-Hydroxy-2-methyl-2-butenyl 4-diphosphate + 2 Reduced ferredoxin + 2 H+ <=> Isopentenyl diphosphate + 2 Oxidized ferredoxin + H2O (R05884, EC 1.17.7.4). Catalysed by 4-hydroxy-3-methylbut-2-en-1-yl diphosphate reductase: DYE49_04350, ispH (DYE49_11860).
8. Isopentenyl diphosphate <=> Dimethylallyl diphosphate. Reaction R01123. No gene is listed for this step.

Pimeloyl-ACP biosynthesis, BioC-BioH pathway, malonyl-ACP => pimeloyl-ACP (module M00572, partly present)
1. Malonyl-[acyl-carrier protein] <=> Malonyl-[acp] methyl ester. Reaction R09543. No gene is listed for this step.
2. Malonyl-[acp] methyl ester <=> 3-Ketoglutaryl-[acp] methyl ester. Malonyl-[acp] methyl ester + Malonyl-[acyl-carrier protein] <=> 3-Ketoglutaryl-[acp] methyl ester + CO2 + Acyl-carrier protein (R10115, EC 2.3.1.179, 2.3.1.41). Catalysed by 3-oxoacyl-[acyl-carrier-protein] synthase I: DYE49_08500; 3-oxoacyl-[acyl-carrier-protein] synthase II: DYE49_01115, DYE49_08485, fabF (DYE49_08740), fabF (DYE49_09765).
3. 3-Ketoglutaryl-[acp] methyl ester <=> 3-Hydroxyglutaryl-[acp] methyl ester. 3-Ketoglutaryl-[acp] methyl ester + NADPH + H+ <=> 3-Hydroxyglutaryl-[acp] methyl ester + NADP+ (R10116, EC 1.1.1.100). Catalysed by 3-oxoacyl-[acyl-carrier protein] reductase: DYE49_00870, DYE49_01110, DYE49_08490, DYE49_09775.
4. 3-Hydroxyglutaryl-[acp] methyl ester <=> Enoylglutaryl-[acp] methyl ester. 3-Hydroxyglutaryl-[acp] methyl ester <=> Enoylglutaryl-[acp] methyl ester + H2O (R10117, EC 4.2.1.59). Catalysed by 3-hydroxyacyl-[acyl-carrier-protein] dehydratase: fabZ (DYE49_01105), DYE49_09760.
5. Enoylglutaryl-[acp] methyl ester <=> Glutaryl-[acp] methyl ester. Reaction R10118. No gene is listed for this step.
6. Glutaryl-[acp] methyl ester <=> 3-Ketopimeloyl-[acp] methyl ester. Glutaryl-[acp] methyl ester + Malonyl-[acyl-carrier protein] <=> 3-Ketopimeloyl-[acp] methyl ester + CO2 + Acyl-carrier protein (R10119, EC 2.3.1.179, 2.3.1.41). Catalysed by 3-oxoacyl-[acyl-carrier-protein] synthase I: DYE49_08500; 3-oxoacyl-[acyl-carrier-protein] synthase II: DYE49_01115, DYE49_08485, fabF.
7. 3-Ketopimeloyl-[acp] methyl ester <=> 3-Hydroxypimeloyl-[acp] methyl ester. 3-Ketopimeloyl-[acp] methyl ester + NADPH + H+ <=> 3-Hydroxypimeloyl-[acp] methyl ester + NADP+ (R10120, EC 1.1.1.100). Catalysed by 3-oxoacyl-[acyl-carrier protein] reductase: DYE49_00870, DYE49_01110, DYE49_08490, DYE49_09775.
8. 3-Hydroxypimeloyl-[acp] methyl ester <=> Enoylpimeloyl-[acp] methyl ester. 3-Hydroxypimeloyl-[acp] methyl ester <=> Enoylpimeloyl-[acp] methyl ester + H2O (R10121, EC 4.2.1.59). Catalysed by 3-hydroxyacyl-[acyl-carrier-protein] dehydratase: fabZ, DYE49_09760.
9. Enoylpimeloyl-[acp] methyl ester <=> Pimeloyl-[acyl-carrier protein] methyl ester. Reaction R10122. No gene is listed for this step.
10. Pimeloyl-[acyl-carrier protein] methyl ester <=> Pimeloyl-[acyl-carrier protein]. Reaction R09725. No gene is listed for this step.

Citrate cycle, first carbon oxidation, oxaloacetate => 2-oxoglutarate (module M00010, partly present)
1. Oxaloacetate + Acetyl-CoA <=> Citrate. Citrate + CoA <=> Acetyl-CoA + H2O + Oxaloacetate (R00351, EC 2.3.3.5). Catalysed by 2-methylcitrate synthase: DYE49_09025.
2. Citrate <=> Isocitrate. Citrate <=> cis-Aconitate + H2O (R01325, EC 4.2.1.3). Catalysed by aconitate hydratase A / 2-methylisocitrate dehydratase: DYE49_04685. Then: Isocitrate <=> cis-Aconitate + H2O (R01900, EC 4.2.1.3). Catalysed by aconitate hydratase A / 2-methylisocitrate dehydratase: DYE49_04685. Alternatively: Citrate <=> Isocitrate (R01324, EC 4.2.1.3). Catalysed by aconitate hydratase A / 2-methylisocitrate dehydratase: DYE49_04685.
3. Isocitrate <=> 2-Oxoglutarate. Reaction R01899 then R00268 or R00267 or R00709. No gene is listed for this step.

Ornithine-ammonia cycle (module M00978, partly present)
1. Ammonia <=> L-Glutamine. ATP + L-Glutamate + Ammonia <=> ADP + Orthophosphate + L-Glutamine (R00253, EC 6.3.1.2). Catalysed by glutamine synthetase: DYE49_01870, DYE49_09535, DYE49_09560, DYE49_10410, DYE49_11640.
2. L-Glutamine <=> Carbamoyl phosphate. Reaction R00575 (DYE49_03915, DYE49_09565, DYE49_03910, DYE49_09570), as in step 1 of module M00051.
3. Carbamoyl phosphate <=> L-Citrulline. Carbamoyl phosphate + L-Ornithine <=> Orthophosphate + L-Citrulline (R01398, EC 2.1.3.3). Catalysed by ornithine carbamoyltransferase: argF (DYE49_04875).
4. L-Citrulline <=> N-(L-Arginino)succinate. Reaction R01954. No gene is listed for this step.
5. N-(L-Arginino)succinate <=> L-Arginine. N-(L-Arginino)succinate <=> Fumarate + L-Arginine (R01086, EC 4.3.2.1). Catalysed by argininosuccinate lyase: argH (DYE49_08835).
6. L-Arginine <=> CO2 + Ammonia. Reaction R13308. No gene is listed for this step.

Tyrosine biosynthesis, chorismate => HPP => tyrosine (module M00025, partly present)
1. Chorismate <=> Prephenate (R01715, EC 5.4.99.5). Catalysed by chorismate mutase: aroH (DYE49_05755).
2. Prephenate <=> 3-(4-Hydroxyphenyl)pyruvate. Prephenate + NAD+ <=> 3-(4-Hydroxyphenyl)pyruvate + CO2 + NADH + H+ (R01728, EC 1.3.1.12). Catalysed by prephenate dehydrogenase: DYE49_07210.
3. 3-(4-Hydroxyphenyl)pyruvate <=> L-Tyrosine. L-Tyrosine + 2-Oxoglutarate <=> 3-(4-Hydroxyphenyl)pyruvate + L-Glutamate (R00734, EC 2.6.1.1, 2.6.1.9). Catalysed by histidinol-phosphate aminotransferase: DYE49_10575; aspartate aminotransferase: DYE49_05575.

Guanine ribonucleotide biosynthesis, IMP => GDP,GTP (module M00050, partly present)
1. IMP <=> Xanthosine 5'-phosphate. IMP + NAD+ + H2O <=> Xanthosine 5'-phosphate + NADH + H+ (R01130, EC 1.1.1.205). Catalysed by IMP dehydrogenase: DYE49_01180.
2. Xanthosine 5'-phosphate <=> GMP. ATP + Xanthosine 5'-phosphate + Ammonia <=> AMP + Diphosphate + GMP (R01230, EC 6.3.5.2). Catalysed by GMP synthase (glutamine-hydrolysing): DYE49_09930. Alternatively: ATP + Xanthosine 5'-phosphate + L-Glutamine + H2O <=> AMP + Diphosphate + GMP + L-Glutamate (R01231, EC 6.3.5.2). Catalysed by GMP synthase (glutamine-hydrolysing): DYE49_09930.
3. GMP <=> GDP. Reaction R00332. No gene is listed for this step.
4. GDP <=> GTP. Reaction R00330. No gene is listed for this step.

Pyrimidine ribonucleotide biosynthesis, UMP => UDP/UTP,CDP/CTP (module M00052, partly present)
1. UMP <=> UDP. ATP + UMP <=> ADP + UDP (R00158, EC 2.7.4.22). Catalysed by uridylate kinase: DYE49_01830.
2. UDP <=> UTP. Reaction R00156. No gene is listed for this step.
3. UTP <=> CTP. ATP + UTP + Ammonia <=> ADP + Orthophosphate + CTP (R00571, EC 6.3.4.2). Catalysed by CTP synthase: DYE49_09925. Alternatively: ATP + UTP + L-Glutamine + H2O <=> ADP + Orthophosphate + CTP + L-Glutamate (R00573, EC 6.3.4.2). Catalysed by CTP synthase: DYE49_09925.
4. CTP <=> CDP. Reaction R00570. No gene is listed for this step.

Isoleucine biosynthesis, pyruvate => 2-oxobutanoate (module M00535, partly present)
1. Pyruvate <=> (R)-2-Methylmalate. Reaction R07399. No gene is listed for this step.
2. (R)-2-Methylmalate <=> 2-Methylmaleate. (R)-2-Methylmalate <=> 2-Methylmaleate + H2O (R03896, EC 4.2.1.35). Catalysed by 3-isopropylmalate/(R)-2-methylmalate dehydratase large subunit: DYE49_05415; 3-isopropylmalate/(R)-2-methylmalate dehydratase small subunit: DYE49_05410.
3. 2-Methylmaleate <=> D-erythro-3-Methylmalate. 2-Methylmaleate + H2O <=> D-erythro-3-Methylmalate (R03898, EC 4.2.1.35). Catalysed by 3-isopropylmalate/(R)-2-methylmalate dehydratase large subunit: DYE49_05415; 3-isopropylmalate/(R)-2-methylmalate dehydratase small subunit: DYE49_05410.
4. D-erythro-3-Methylmalate <=> 2-Oxobutanoate. 2-Oxobutanoate + CO2 + NADH + H+ <=> D-erythro-3-Methylmalate + NAD+ (R00994, EC 1.1.1.85). Catalysed by 3-isopropylmalate dehydrogenase: leuB.

Fatty acid biosynthesis, initiation (module M00082, partly present)
1. Acetyl-CoA <=> Malonyl-CoA. ATP + Acetyl-CoA + HCO3- <=> ADP + Orthophosphate + Malonyl-CoA (R00742, EC 6.4.1.2). Catalysed by acetyl-CoA carboxylase, biotin carboxylase subunit: accC (DYE49_01085); acetyl-CoA carboxylase carboxyl transferase subunit alpha: DYE49_01075; acetyl-CoA carboxylase carboxyl transferase subunit beta: accD (DYE49_01080); acetyl-CoA carboxylase biotin carboxyl carrier protein: DYE49_01090.
2. Malonyl-CoA <=> Malonyl-[acyl-carrier protein]. Malonyl-CoA + Acyl-carrier protein <=> CoA + Malonyl-[acyl-carrier protein] (R01626, EC 2.3.1.39). Catalysed by [acyl-carrier-protein] S-malonyltransferase: DYE49_01070, DYE49_09780.
3. From the substrate of step 1: Acetyl-CoA <=> Acetyl-[acyl-carrier protein]. Reaction R01624. No gene is listed for this step.
4. Acetyl-[acyl-carrier protein] + Malonyl-[acyl-carrier protein] <=> Acetoacetyl-[acp]. Acetyl-[acyl-carrier protein] + Malonyl-[acyl-carrier protein] <=> Acetoacetyl-[acp] + CO2 + Acyl-carrier protein (R04355, EC 2.3.1.179, 2.3.1.41). Catalysed by 3-oxoacyl-[acyl-carrier-protein] synthase I: DYE49_08500; 3-oxoacyl-[acyl-carrier-protein] synthase II: DYE49_01115, DYE49_08485, fabF.

Cysteine biosynthesis, methionine => cysteine (module M00609, partly present)
1. L-Methionine <=> S-Adenosyl-L-methionine. Orthophosphate + Diphosphate + S-Adenosyl-L-methionine <=> ATP + L-Methionine + H2O (R00177, EC 2.5.1.6). Catalysed by S-adenosylmethionine synthetase: DYE49_00150, DYE49_11020.
2. S-Adenosyl-L-methionine <=> S-Adenosyl-L-homocysteine. Reaction R10404. No gene is listed for this step.
3. S-Adenosyl-L-homocysteine <=> S-Ribosyl-L-homocysteine. S-Adenosyl-L-homocysteine + H2O <=> S-Ribosyl-L-homocysteine + Adenine (R00194, EC 3.2.2.9). Catalysed by adenosylhomocysteine nucleosidase: DYE49_00090, mtnN (DYE49_04260), DYE49_12085.
4. S-Ribosyl-L-homocysteine <=> L-Homocysteine. S-Ribosyl-L-homocysteine <=> (S)-4,5-Dihydroxypentane-2,3-dione + L-Homocysteine (R01291, EC 4.4.1.21). Catalysed by S-ribosylhomocysteine lyase: DYE49_12080.
5. L-Homocysteine <=> L-Cystathionine. Reaction R10305. No gene is listed for this step.
6. L-Cystathionine <=> L-Cysteine. Reaction R01001. No gene is listed for this step.

Pyrimidine deoxyribonucleotide biosynthesis, UDP => dTTP (module M00938, partly present)
1. UDP <=> dUDP. Reaction R02018. No gene is listed for this step.
2. dUDP <=> dUTP. Reaction R02331. No gene is listed for this step.
3. dUTP <=> dUMP. dUTP + H2O <=> dUMP + Diphosphate (R02100, EC 3.6.1.23). Catalysed by dUTP diphosphatase: DYE49_04080, DYE49_08190.
4. dUMP <=> dTMP. 5,10-Methylenetetrahydrofolate + dUMP + NADPH + H+ <=> Tetrahydrofolate + dTMP + NADP+ (R06613, EC 2.1.1.148). Catalysed by thymidylate synthase (FAD): thyX (DYE49_08275).
5. dTMP <=> dTDP. ATP + dTMP <=> ADP + dTDP (R02094, EC 2.7.4.9). Catalysed by dTMP kinase: tmk (DYE49_07720).
6. dTDP <=> dTTP. Reaction R02093. No gene is listed for this step.

Adenine ribonucleotide biosynthesis, IMP => ADP,ATP (module M00049, partly present)
1. IMP <=> N6-(1,2-Dicarboxyethyl)-AMP. GTP + IMP + L-Aspartate <=> GDP + Orthophosphate + N6-(1,2-Dicarboxyethyl)-AMP (R01135, EC 6.3.4.4). Catalysed by adenylosuccinate synthase: DYE49_00725.
2. N6-(1,2-Dicarboxyethyl)-AMP <=> AMP. Reaction R01083. No gene is listed for this step.
3. AMP <=> ADP. ATP + AMP <=> 2 ADP (R00127, EC 2.7.4.3). Catalysed by adenylate kinase: DYE49_03570.
4. ADP <=> ATP. Reaction R00331. No gene is listed for this step.

Guanine ribonucleotide degradation, GMP => Urate (module M00959, partly present)
1. GMP <=> Guanosine. GMP + H2O <=> Guanosine + Orthophosphate (R01227, EC 3.1.3.5). Catalysed by 5'/3'-nucleotidase: surE (DYE49_04910).
2. Guanosine <=> Guanine. Guanosine + Orthophosphate <=> Guanine + alpha-D-Ribose 1-phosphate (R02147, EC 2.4.2.1). Catalysed by purine-nucleoside phosphorylase: DYE49_03025, DYE49_09645.
3. Guanine <=> Xanthine. Reaction R01676. No gene is listed for this step.
4. Xanthine <=> Urate. Reaction R02103 or R02107. No gene is listed for this step.

GDP-Man biosynthesis, Man => GDP-Man (module M01015, partly present)
1. D-Mannose <=> D-Mannose 6-phosphate. ATP + D-Mannose <=> ADP + D-Mannose 6-phosphate (R01326, EC 2.7.1.1). Catalysed by hexokinase: DYE49_06280.
2. D-Mannose 6-phosphate <=> D-Mannose 1-phosphate. Reaction R01818. No gene is listed for this step.
3. D-Mannose 1-phosphate <=> GDP-mannose. GTP + D-Mannose 1-phosphate <=> Diphosphate + GDP-mannose (R00885, EC 2.7.7.13). Catalysed by mannose-1-phosphate guanylyltransferase: DYE49_05565.

Further reactions
Acetoacetyl-[acp] <=> (3R)-3-Hydroxybutanoyl-[acyl-carrier protein]. (3R)-3-Hydroxybutanoyl-[acyl-carrier protein] + NADP+ <=> Acetoacetyl-[acp] + NADPH + H+ (R04533, EC 1.1.1.100). Catalysed by 3-oxoacyl-[acyl-carrier protein] reductase: DYE49_00870, DYE49_01110, DYE49_08490, DYE49_09775.
(3R)-3-Hydroxybutanoyl-[acyl-carrier protein] <=> But-2-enoyl-[acyl-carrier protein]. (3R)-3-Hydroxybutanoyl-[acyl-carrier protein] <=> But-2-enoyl-[acyl-carrier protein] + H2O (R04428, EC 4.2.1.59). Catalysed by 3-hydroxyacyl-[acyl-carrier-protein] dehydratase: fabZ, DYE49_09760.
Butyryl-[acp] + Malonyl-[acyl-carrier protein] <=> 3-Oxohexanoyl-[acp]. Butyryl-[acp] + Malonyl-[acyl-carrier protein] <=> 3-Oxohexanoyl-[acp] + CO2 + Acyl-carrier protein (R04952, EC 2.3.1.179, 2.3.1.41). Catalysed by 3-oxoacyl-[acyl-carrier-protein] synthase I: DYE49_08500; 3-oxoacyl-[acyl-carrier-protein] synthase II: DYE49_01115, DYE49_08485, fabF.
3-Oxohexanoyl-[acp] <=> (3R)-3-Hydroxyhexanoyl-[acyl-carrier protein]. (3R)-3-Hydroxyhexanoyl-[acyl-carrier protein] + NADP+ <=> 3-Oxohexanoyl-[acp] + NADPH + H+ (R04953, EC 1.1.1.100). Catalysed by 3-oxoacyl-[acyl-carrier protein] reductase: DYE49_00870, DYE49_01110, DYE49_08490, DYE49_09775.
(3R)-3-Hydroxyhexanoyl-[acyl-carrier protein] <=> trans-Hex-2-enoyl-[acp]. (3R)-3-Hydroxyhexanoyl-[acyl-carrier protein] <=> trans-Hex-2-enoyl-[acp] + H2O (R04954, EC 4.2.1.59). Catalysed by 3-hydroxyacyl-[acyl-carrier-protein] dehydratase: fabZ, DYE49_09760.
Hexanoyl-[acp] + Malonyl-[acyl-carrier protein] <=> 3-Oxooctanoyl-[acp]. Hexanoyl-[acp] + Malonyl-[acyl-carrier protein] <=> 3-Oxooctanoyl-[acp] + CO2 + Acyl-carrier protein (R04957, EC 2.3.1.179, 2.3.1.41). Catalysed by 3-oxoacyl-[acyl-carrier-protein] synthase I: DYE49_08500; 3-oxoacyl-[acyl-carrier-protein] synthase II: DYE49_01115, DYE49_08485, fabF.
3-Oxooctanoyl-[acp] <=> (3R)-3-Hydroxyoctanoyl-[acyl-carrier protein]. (3R)-3-Hydroxyoctanoyl-[acyl-carrier protein] + NADP+ <=> 3-Oxooctanoyl-[acp] + NADPH + H+ (R04536, EC 1.1.1.100). Catalysed by 3-oxoacyl-[acyl-carrier protein] reductase: DYE49_00870, DYE49_01110, DYE49_08490, DYE49_09775.
(3R)-3-Hydroxyoctanoyl-[acyl-carrier protein] <=> trans-Oct-2-enoyl-[acp]. (3R)-3-Hydroxyoctanoyl-[acyl-carrier protein] <=> trans-Oct-2-enoyl-[acp] + H2O (R04537, EC 4.2.1.59). Catalysed by 3-hydroxyacyl-[acyl-carrier-protein] dehydratase: fabZ, DYE49_09760.
Octanoyl-[acp] + Malonyl-[acyl-carrier protein] <=> 3-Oxodecanoyl-[acp]. Octanoyl-[acp] + Malonyl-[acyl-carrier protein] <=> 3-Oxodecanoyl-[acp] + CO2 + Acyl-carrier protein (R04960, EC 2.3.1.179, 2.3.1.41). Catalysed by 3-oxoacyl-[acyl-carrier-protein] synthase I: DYE49_08500; 3-oxoacyl-[acyl-carrier-protein] synthase II: DYE49_01115, DYE49_08485, fabF.
3-Oxodecanoyl-[acp] <=> (3R)-3-Hydroxydecanoyl-[acyl-carrier protein]. (3R)-3-Hydroxydecanoyl-[acyl-carrier protein] + NADP+ <=> 3-Oxodecanoyl-[acp] + NADPH (R04534, EC 1.1.1.100). Catalysed by 3-oxoacyl-[acyl-carrier protein] reductase: DYE49_00870, DYE49_01110, DYE49_08490, DYE49_09775.
(3R)-3-Hydroxydecanoyl-[acyl-carrier protein] <=> trans-Dec-2-enoyl-[acp]. (3R)-3-Hydroxydecanoyl-[acyl-carrier protein] <=> trans-Dec-2-enoyl-[acp] + H2O (R04535, EC 4.2.1.59). Catalysed by 3-hydroxyacyl-[acyl-carrier-protein] dehydratase: fabZ, DYE49_09760.
Decanoyl-[acp] + Malonyl-[acyl-carrier protein] <=> 3-Oxododecanoyl-[acp]. Decanoyl-[acp] + Malonyl-[acyl-carrier protein] <=> 3-Oxododecanoyl-[acp] + CO2 + Acyl-carrier protein (R04963, EC 2.3.1.179, 2.3.1.41). Catalysed by 3-oxoacyl-[acyl-carrier-protein] synthase I: DYE49_08500; 3-oxoacyl-[acyl-carrier-protein] synthase II: DYE49_01115, DYE49_08485, fabF.
3-Oxododecanoyl-[acp] <=> (3R)-3-Hydroxydodecanoyl-[acyl-carrier protein]. (3R)-3-Hydroxydodecanoyl-[acyl-carrier protein] + NADP+ <=> 3-Oxododecanoyl-[acp] + NADPH + H+ (R04964, EC 1.1.1.100). Catalysed by 3-oxoacyl-[acyl-carrier protein] reductase: DYE49_00870, DYE49_01110, DYE49_08490, DYE49_09775.
(3R)-3-Hydroxydodecanoyl-[acyl-carrier protein] <=> trans-Dodec-2-enoyl-[acp]. (3R)-3-Hydroxydodecanoyl-[acyl-carrier protein] <=> trans-Dodec-2-enoyl-[acp] + H2O (R04965, EC 4.2.1.59). Catalysed by 3-hydroxyacyl-[acyl-carrier-protein] dehydratase: fabZ, DYE49_09760.
Dodecanoyl-[acyl-carrier protein] + Malonyl-[acyl-carrier protein] <=> 3-Oxotetradecanoyl-[acp]. Dodecanoyl-[acyl-carrier protein] + Malonyl-[acyl-carrier protein] <=> 3-Oxotetradecanoyl-[acp] + CO2 + Acyl-carrier protein (R04726, EC 2.3.1.179, 2.3.1.41). Catalysed by 3-oxoacyl-[acyl-carrier-protein] synthase I: DYE49_08500; 3-oxoacyl-[acyl-carrier-protein] synthase II: DYE49_01115, DYE49_08485, fabF.
3-Oxotetradecanoyl-[acp] <=> (3R)-3-Hydroxytetradecanoyl-[acyl-carrier protein]. (3R)-3-Hydroxytetradecanoyl-[acyl-carrier protein] + NADP+ <=> 3-Oxotetradecanoyl-[acp] + NADPH + H+ (R04566, EC 1.1.1.100). Catalysed by 3-oxoacyl-[acyl-carrier protein] reductase: DYE49_00870, DYE49_01110, DYE49_08490, DYE49_09775.
(3R)-3-Hydroxytetradecanoyl-[acyl-carrier protein] <=> trans-Tetradec-2-enoyl-[acp]. (3R)-3-Hydroxytetradecanoyl-[acyl-carrier protein] <=> trans-Tetradec-2-enoyl-[acp] + H2O (R04568, EC 4.2.1.59). Catalysed by 3-hydroxyacyl-[acyl-carrier-protein] dehydratase: fabZ, DYE49_09760.
Tetradecanoyl-[acp] + Malonyl-[acyl-carrier protein] <=> 3-Oxohexadecanoyl-[acp]. Tetradecanoyl-[acp] + Malonyl-[acyl-carrier protein] <=> 3-Oxohexadecanoyl-[acp] + CO2 + Acyl-carrier protein (R04968, EC 2.3.1.179, 2.3.1.41). Catalysed by 3-oxoacyl-[acyl-carrier-protein] synthase I: DYE49_08500; 3-oxoacyl-[acyl-carrier-protein] synthase II: DYE49_01115, DYE49_08485, fabF.
3-Oxohexadecanoyl-[acp] <=> (3R)-3-Hydroxypalmitoyl-[acyl-carrier protein]. (3R)-3-Hydroxypalmitoyl-[acyl-carrier protein] + NADP+ <=> 3-Oxohexadecanoyl-[acp] + NADPH + H+ (R04543, EC 1.1.1.100). Catalysed by 3-oxoacyl-[acyl-carrier protein] reductase: DYE49_00870, DYE49_01110, DYE49_08490, DYE49_09775.
(3R)-3-Hydroxypalmitoyl-[acyl-carrier protein] <=> trans-Hexadec-2-enoyl-[acp]. (3R)-3-Hydroxypalmitoyl-[acyl-carrier protein] <=> trans-Hexadec-2-enoyl-[acp] + H2O (R04544, EC 4.2.1.59). Catalysed by 3-hydroxyacyl-[acyl-carrier-protein] dehydratase: fabZ, DYE49_09760.
Fumarate <=> (S)-Malate. (S)-Malate <=> Fumarate + H2O (R01082, EC 4.2.1.2). Catalysed by fumarate hydratase, class II: fumC (DYE49_06630).
2-Hydroxymuconate <=> gamma-Oxalocrotonate (R03966, EC 5.3.2.6). Catalysed by 4-oxalocrotonate tautomerase: DYE49_09890.
4-Hydroxy-2-oxopentanoate <=> Pyruvate + Acetaldehyde. Acetaldehyde + Pyruvate <=> 4-Hydroxy-2-oxopentanoate (R00750, EC 4.1.3.39). Catalysed by 4-hydroxy 2-oxovalerate aldolase: DYE49_06825, DYE49_08395.
Acetaldehyde <=> Acetyl-CoA. Acetaldehyde + CoA + NAD+ <=> Acetyl-CoA + NADH + H+ (R00228, EC 1.2.1.10). Catalysed by acetaldehyde dehydrogenase / alcohol dehydrogenase: DYE49_02070.
2-Hydroxy-5-methyl-cis,cis-muconate <=> 2-Oxo-5-methyl-cis-muconate (R05389, EC 5.3.2.6). Catalysed by 4-oxalocrotonate tautomerase: DYE49_09890.
2-Oxoglutarate <=> L-Glutamate. L-Glutamate + NADP+ + H2O <=> 2-Oxoglutarate + Ammonia + NADPH + H+ (R00248, EC 1.4.1.13). Catalysed by glutamate synthase (NADPH) large chain: DYE49_09545; glutamate synthase (NADPH) small chain: DYE49_09550.
GTP <=> Formamidopyrimidine nucleoside triphosphate. GTP + H2O <=> Formamidopyrimidine nucleoside triphosphate (R00428, EC 3.5.4.16). Catalysed by GTP cyclohydrolase IB: DYE49_08570.
Formamidopyrimidine nucleoside triphosphate <=> 2,5-Diaminopyrimidine nucleoside triphosphate. Formamidopyrimidine nucleoside triphosphate + H2O <=> 2,5-Diaminopyrimidine nucleoside triphosphate + Formate (R05046, EC 3.5.4.16). Catalysed by GTP cyclohydrolase IB: DYE49_08570.
2,5-Diaminopyrimidine nucleoside triphosphate <=> 2,5-Diamino-6-(5'-triphosphoryl-3',4'-trihydroxy-2'-oxopentyl)-amino-4-oxopyrimidine (R05048, EC 3.5.4.16). Catalysed by GTP cyclohydrolase IB: DYE49_08570.
2,5-Diamino-6-(5'-triphosphoryl-3',4'-trihydroxy-2'-oxopentyl)-amino-4-oxopyrimidine <=> 7,8-Dihydroneopterin 3'-triphosphate. 7,8-Dihydroneopterin 3'-triphosphate + H2O <=> 2,5-Diamino-6-(5'-triphosphoryl-3',4'-trihydroxy-2'-oxopentyl)-amino-4-oxopyrimidine (R04639, EC 3.5.4.16). Catalysed by GTP cyclohydrolase IB: DYE49_08570.
6-(Hydroxymethyl)-7,8-dihydropterin <=> 6-Hydroxymethyl-7,8-dihydropterin diphosphate. ATP + 6-(Hydroxymethyl)-7,8-dihydropterin <=> AMP + 6-Hydroxymethyl-7,8-dihydropterin diphosphate (R03503, EC 2.7.6.3). Catalysed by 2-amino-4-hydroxy-6-hydroxymethyldihydropteridine diphosphokinase: folK (DYE49_06940).
6-(Hydroxymethyl)-7,8-dihydropterin <=> Dihydropteroate. 6-(Hydroxymethyl)-7,8-dihydropterin + 4-Aminobenzoate <=> Dihydropteroate + H2O (R03066, EC 2.5.1.15). Catalysed by dihydropteroate synthase: folP (DYE49_06345).
6-Hydroxymethyl-7,8-dihydropterin diphosphate <=> Dihydropteroate. 6-Hydroxymethyl-7,8-dihydropterin diphosphate + 4-Aminobenzoate <=> Diphosphate + Dihydropteroate (R03067, EC 2.5.1.15). Catalysed by dihydropteroate synthase: folP.
Dihydropteroate <=> Dihydrofolate. ATP + Dihydropteroate + L-Glutamate <=> ADP + Orthophosphate + Dihydrofolate (R02237, EC 6.3.2.12, 6.3.2.17). Catalysed by dihydrofolate synthase / folylpolyglutamate synthase: DYE49_05725.
5'-Methylthioadenosine <=> 5-Methylthio-D-ribose. 5'-Methylthioadenosine + H2O <=> Adenine + 5-Methylthio-D-ribose (R01401, EC 3.2.2.9). Catalysed by adenosylhomocysteine nucleosidase: DYE49_00090, mtnN, DYE49_12085.
5-Phospho-alpha-D-ribose 1-diphosphate + L-Glutamine <=> 5-Phosphoribosylamine. 5-Phosphoribosylamine + Diphosphate + L-Glutamate <=> L-Glutamine + 5-Phospho-alpha-D-ribose 1-diphosphate + H2O (R01072, EC 2.4.2.14). Catalysed by amidophosphoribosyltransferase: DYE49_09405.
5'-Phosphoribosylglycinamide <=> 5'-Phosphoribosyl-N-formylglycinamide. 10-Formyltetrahydrofolate + 5'-Phosphoribosylglycinamide <=> Tetrahydrofolate + 5'-Phosphoribosyl-N-formylglycinamide (R04325, EC 2.1.2.2). Catalysed by phosphoribosylglycinamide formyltransferase 1: purN (DYE49_11880).
2-(Formamido)-N1-(5'-phosphoribosyl)acetamidine <=> Aminoimidazole ribotide. ATP + 2-(Formamido)-N1-(5'-phosphoribosyl)acetamidine <=> ADP + Orthophosphate + Aminoimidazole ribotide (R04208, EC 6.3.3.1). Catalysed by phosphoribosylformylglycinamidine cyclo-ligase: DYE49_10490.
5-Carboxyamino-1-(5-phospho-D-ribosyl)imidazole <=> 1-(5-Phospho-D-ribosyl)-5-amino-4-imidazolecarboxylate (R07405, EC 5.4.99.18). Catalysed by 5-(carboxyamino)imidazole ribonucleotide mutase: purE (DYE49_09400).
1-(5-Phospho-D-ribosyl)-5-amino-4-imidazolecarboxylate <=> 1-(5'-Phosphoribosyl)-5-amino-4-(N-succinocarboxamide)-imidazole. ATP + 1-(5-Phospho-D-ribosyl)-5-amino-4-imidazolecarboxylate + L-Aspartate <=> ADP + Orthophosphate + 1-(5'-Phosphoribosyl)-5-amino-4-(N-succinocarboxamide)-imidazole (R04591, EC 6.3.2.6). Catalysed by phosphoribosylaminoimidazole-succinocarboxamide synthase: DYE49_00350, DYE49_09380.
Hydroxypyruvate <=> D-Glycerate. D-Glycerate + NAD+ <=> Hydroxypyruvate + NADH + H+ (R01388, EC 1.1.1.29). Catalysed by glycerate dehydrogenase: DYE49_05420.
L-Glutamate <=> L-Glutamyl-tRNA(Glu). tRNA(Glu) + L-Glutamate + ATP <=> L-Glutamyl-tRNA(Glu) + Diphosphate + AMP (R05578, EC 6.1.1.24). Catalysed by nondiscriminating glutamyl-tRNA synthetase: DYE49_01935.
2-Phosphoglycolate <=> Glycolate. 2-Phosphoglycolate + H2O <=> Glycolate + Orthophosphate (R01334, EC 3.1.3.18). Catalysed by phosphoglycolate phosphatase: DYE49_04025, DYE49_08390, DYE49_10440.
Riboflavin <=> FMN. ATP + Riboflavin <=> ADP + FMN (R00549, EC 2.7.1.26). Catalysed by riboflavin kinase / FMN adenylyltransferase: DYE49_00920.
FMN <=> FAD. ATP + FMN <=> Diphosphate + FAD (R00161, EC 2.7.7.2). Catalysed by riboflavin kinase / FMN adenylyltransferase: DYE49_00920.
Adenylyl-[sulfur-carrier protein] <=> Thiocarboxy-[sulfur-carrier protein]. [Enzyme]-S-sulfanylcysteine + Adenylyl-[sulfur-carrier protein] + Reduced acceptor <=> AMP + Thiocarboxy-[sulfur-carrier protein] + [Enzyme]-cysteine + Acceptor (R07461, EC 2.8.1.4). Catalysed by tRNA uracil 4-sulfurtransferase: DYE49_06290.
L-Tyrosine <=> Iminoglycine. L-Tyrosine + S-Adenosyl-L-methionine + Reduced acceptor <=> Iminoglycine + 4-Cresol + 5'-Deoxyadenosine + L-Methionine + Acceptor (R10246, EC 4.1.99.19). Catalysed by 2-iminoacetate synthase: hydG (DYE49_11370).
Phenylacetic acid <=> Phenylacetyl-CoA. ATP + Phenylacetic acid + CoA <=> AMP + Diphosphate + Phenylacetyl-CoA (R02539, EC 6.2.1.30). Catalysed by phenylacetate-CoA ligase: DYE49_07960, DYE49_09525.
(3S)-3-Hydroxyadipyl-CoA <=> 3-Oxoadipyl-CoA. (3S)-3-Hydroxyadipyl-CoA + NAD+ <=> 3-Oxoadipyl-CoA + NADH + H+ (R06941, EC 1.1.1.157). Catalysed by 3-hydroxybutyryl-CoA dehydrogenase: DYE49_00865.
Nicotinate D-ribonucleotide <=> Deamino-NAD+. ATP + Nicotinate D-ribonucleotide <=> Diphosphate + Deamino-NAD+ (R03005, EC 2.7.7.18). Catalysed by nicotinate-nucleotide adenylyltransferase: DYE49_04270, nadD (DYE49_07925).
